2'-deoxy-alpha-D-ribose 1-phosphate degradation in an organism or community that the file does not name
Subsystem of GCA_000156175.1 (dienerlab/2026_strain_course), a genome-scale metabolic model of an organism or community that the file does not name. It holds 6 reactions and 4 genes.

1. D-Ribose 1,5-phosphomutase (rxn00778_c0), EC 5.4.2.7
   Ribose 1-phosphate <-> ribose-5-phosphate  (cytosol)
   Genes: GG692710_1_1081 or GG692711_1_84

2. butanal:NAD+ oxidoreductase (CoA-acylating) (rxn00869_c0), EC 1.2.1.10
   NAD + CoA + Butanal <-> H+ + NADH + Butyryl-CoA  (cytosol)
   Genes: GG692710_1_471

3. 2-Deoxy-D-ribose 1-phosphate 1,5-phosphomutase (rxn01986_c0), EC 5.4.2.7
   deoxyribose-1-phosphate <-> deoxyribose-5-phosphate  (cytosol)
   Genes: GG692711_1_84

4. 2-deoxy-D-ribose-5-phosphate acetaldehyde-lyase (D-glyceraldehyde-3-phosphate-forming) (rxn00784_c0), EC 4.1.2.4
   deoxyribose-5-phosphate <-> Acetaldehyde + Glyceraldehyde3-phosphate  (cytosol)
   Genes: GG692711_1_83

5. acetaldehyde:NAD+ oxidoreductase (CoA-acetylating) (rxn00171_c0), EC 1.2.1.10
   NAD + CoA + Acetaldehyde <-> H+ + NADH + Acetyl-CoA  (cytosol)
   Genes: GG692710_1_471

6. D-Ribose 1,5-phosphomutase (rxn15115_c0), EC 5.4.2.7
   Ribose 1-phosphate <-> alpha-D-Ribose 5-phosphate  (cytosol)
   Genes: GG692710_1_1081 or GG692711_1_84